1395125.3 (emmamglass/ProbioticsAndWomensHealth): Reactions with no subsystem
Organism: Segatella salivae F0493
82 reactions and 107 genes.
Identifiers like hhy:Halhy_4875 are KEGG genes, often of other species, which seem to stand in for this genome's matching genes.

- O2 + 4 H+ + 4 Cytochrome c2+ ⇌ 2 H2O + 4 Cytochrome c3+ in the cytosol. Cytochrome C Oxidase (EC 1.7.2.1, 1.9.3.1), encoded by hhy:Halhy_4875.
- 3 O2 + 12 H+ + 4 Cytochrome c2+ ⇌ 6 H2O + 4 Cytochrome c3+ in the cytosol. Ferrocytochrome C Oxygen Oxidoreductase, no gene assigned.
- (2Z,6Z,10Z,14Z,18Z,22Z,26Z,30Z,34E,38E)-3,7,11,15,19,23,27,31,35,39,43-undecamethyltetratetraconta-2,6,10,14,18,22,26,30,34,38,42-undecaen-1-yl phosphate + UDP-glucose ⇌ alpha-D-Glucopyranosyl-diphospho-ditrans,octacis-undecaprenol + UMP in the cytosol. UDP-glucose:ditrans,octacis-undecaprenyl-phosphate glucose phosphotransferase (EC 2.7.8.31), encoded by bic:LMTR13_09660 or psd:DSC_07625 or boa:Bovatus_00228.
- 2 GTP ⇌ cdiGMP + 2 PPi + 2 H+ in the cytosol. Pled (EC 2.7.7.65), encoded by tjr:TherJR_1765 or mbak:MSBR3_0584 or agi:FSB73_00360 or nko:Niako_5000 or fln:FLA_1421 or gsb:GSUB_10625.
- H2O + cdiGMP ⇌ 5'-Phosphoguanylyl(3'->5')guanosine + H+ in the cytosol. Phosphodiesterase (Misleading) (EC 3.1.4.52), encoded by vcf:IR04_13480.
- Starch ⇌ Dextrin in the cytosol. Alpha-Amylase, Amy3, Putative / 1,4-Alpha-D-Glucan Glucanohydrolase, Putative (EC 3.2.1.1), encoded by gea:GARCT_00683 or pdn:HMPREF9137_0727 or pru:PRU_2685 or poc:NCTC13071_01933 or poc:NCTC13071_00310.
- UDP-N-acetylglucosamine + [Protein]-L-serine ⇌ [Protein]-3-O-(N-acetyl-D-glucosaminyl)-L-serine + UDP in the cytosol. UDP-N-acetyl-D-glucosamine:protein-O-beta-N-acetyl-D-glucosaminyl transferase (EC 2.4.1.255), encoded by htq:FRZ44_42240 or mana:MAMMFC1_02625 or mfn:Ga0123462_2130 or kuy:FY550_08610.
- ATP + D-Fructose ⇌ D-fructose-6-phosphate + ADP + H+ in the cytosol. Fructokinase (EC 2.7.1.1, 2.7.1.4), encoded by poc:NCTC13071_00537 or poc:NCTC13071_00432.
- H2O + 2 NAD + L-Histidinol ⇌ 2 NADH + 3 H+ + L-Histidine in the cytosol. Histidinol dehydrogenase (EC 1.1.1.23), encoded by tpi:TREPR_3204.
- 0.25 L-Proline + 0.5 L-Alanine + 0.25 L-Arginine + 0.5 L-Asparagine + 0.5 L-Aspartate + 0.05 L-Cysteine + 0.25 L-Glutamine + 0.5 L-Glutamate + 0.5 Glycine + 0.05 L-Histidine + 0.5 L-Isoleucine + 0.5 L-Leucine + 0.5 L-Lysine + 0.25 L-Methionine + 0.5 L-Phenylalanine + 0.5 L-Serine + 0.5 L-Threonine + 0.05 L-Tryptophan + 0.25 L-Tyrosine + 0.5 L-Valine + H2O + 20 ATP → Protein biosynthesis + 20 ADP + 20 Phosphate in the cytosol. Protein biosynthesis, no gene assigned.
- 0.4 Protein biosynthesis + 0.15 RNA transcription + 0.05 DNA replication + 0.05 Lipid + 0.2 Cofactor Pool + 20 H2O + 20 ATP → Biomass + 20 ADP + 20 Phosphate in the cytosol. Biomass Reaction, no gene assigned.
- D-Glucuronyl-N-acetyl-1,3-beta-D-galactosaminylproteoglycan + UDP-N-acetyl-D-galactosamine ⇌ N-Acetyl-beta-D-galactosaminyl-1,4-beta-D-glucuronyl-N-acetyl-1,3- beta-D-galactosaminylproteoglycan + UDP in the cytosol. Udp-N-Acetyl-D-Galactosamine:D-Glucuronyl-N-Acetyl-1,3-Beta-D-Galactosaminylproteoglycan Beta-1,4-N-Acetylgalactosaminyltransferase (EC 2.4.1.175), encoded by this:HZT40_01845 or ifl:C1H71_08995.
- Adenylylselenate + ATP ⇌ 3'-Phosphoadenylylselenate + ADP + H+ in the cytosol. ATP:adenylylsulfate 3'-phosphotransferase (EC 2.7.1.25), encoded by brj:BKD03_09870 or aar:Acear_2132 or geo:Geob_1441 or rpc:RPC_4017 or trb:HB776_07385 or pvs:A1sIA79_06410 or bbt:BBta_6984.
- Dehydroferreirin + NADPH + 2 H+ ⇌ Ferreirin + NADP in the cytosol. ferreirin:NADP+ oxidoreductase (EC 1.3.1.45), encoded by dov:DSCO28_71380.
- 2 H+ + 2 Reducedferredoxin ⇌ 2 Oxidizedferredoxin + H2 in the cytosol. (FeFe)-hydrogenase (EC 1.12.7.2, 1.12.99.-), encoded by atm:ANT_22050 or vai:BU251_04515.
- Succinyl-CoA + CO2 + H+ + Reducedferredoxin ⇌ CoA + 2-Oxoglutarate + Oxidizedferredoxin in the cytosol. 2-oxoglutarate synthase (EC 1.2.7.3), encoded by poc:NCTC13071_00345 or poc:NCTC13071_00343 or poc:NCTC13071_00342 or poc:NCTC13071_02376 or poc:NCTC13071_00344 or poc:NCTC13071_02377.
- 10 H+ + 5 2-C-methyl-D-erythritol2-4-cyclodiphosphate + 2 Reducedferredoxin ⇌ 5 H2O + 5 1-Hydroxy-2-methyl-2-butenyl 4-diphosphate + 2 Oxidizedferredoxin in the cytosol. E 4 Hydroxy 3 Methylbut 2 En 1 Yl Diphosphate Oxidized Ferredoxin Oxidoreductase Hydrating, no gene assigned.
- 40 H2O + 40 ATP + N2 + 12 Reduced-ferredoxins ⇌ 40 ADP + 40 Phosphate + 2 NH3 + 26 H+ + 3 H2 + 12 Oxidized-ferredoxins in the cytosol. rxn41598_c (EC 1.18.6.2), no gene assigned.
- H2O + NAD + UDP-glucose → NADH + 4 H+ + UDPglucuronate in the cytosol. Udp Glucose Nad 6 Oxidoreductase, encoded by poc:NCTC13071_00629 or pfus:ADJ77_01960 or parc:CI960_13540.
- N-Acetyl-beta-D-galactosaminyl-(1->4)-beta-D- glucuronosylproteoglycan + UDPglucuronate ⇌ beta-D-Glucuronosyl-(1->3)-N-acetyl-beta-D-galactosaminyl-(1->4)- beta-D-glucuronosylproteoglycan + UDP in the cytosol. Alpha-D-Glucuronate:N-Acetyl-Beta-D-Galactosaminyl-(1->4)-Beta-D-Glucuronosyl-Proteoglycan 3-Beta-Glucuronosyltransferase (EC 2.4.1.226), encoded by this:HZT40_01845 or ifl:C1H71_08995.
- Monocarboxylic acid amide + H2O ⇌ NH3 + Carboxylic acid in the cytosol. Monocarboxylic acid amide amidohydrolase (EC 3.5.1.4), encoded by lagg:B0E33_10030.
- N-Acetylmuramoyl-Ala + H2O ⇌ N-Acetyl-D-muramoate + L-Alanine in the cytosol. N-Acetylmuramoyl-Ala amidohydrolase (EC 3.5.1.28), encoded by poc:NCTC13071_00118 or oai:OLEAN_C35760 or asf:SFBM_0237 or strs:SSAL8618_05020 or rst:ATY39_07855 or lpar:FAM21731_01288 or poc:NCTC13071_02245 or cth:Cthe_0605 or lys:LBYS11_15145.
- tRNA uridine + C15812 + ATP ⇌ tRNA containing s2U + C15811 + PPi + AMP in the cytosol. [enzyme]-S-sulfanylcysteine:tRNA-uridine sulfurtransferase(ATP-hydrolysing) (EC 2.8.1.4), encoded by bth:BT_0155.
- Base Q + tRNA guanine ⇌ tRNA queuine + Guanine in the cytosol. tRNA-guanine:queuine tRNA-ribosyltransferase (EC 2.4.2.29), encoded by psf:PSE_3210 or poc:NCTC13071_01870.
- 14 Farnesylfarnesylgeraniol + 37 1-4-Dihydroxy-2-naphthoate ⇌ 47 2dmmq7 + 27 CO2 + 14 PPi + 135 H+ in the cytosol. R05617_c, encoded by poc:NCTC13071_01607.
- Cyanoglycoside + H2O ⇌ Cyanohydrin + D-Glucose in the cytosol. Cyanoglycoside glucohydrolase (EC 3.2.1.21), encoded by noa:BKM31_32915 or bcel:BcellWH2_02034 or poc:NCTC13071_00367 or poc:NCTC13071_00723 or lxy:O159_27230 or boa:Bovatus_01321 or bfs:BF9343_2818.
- D-Glucose + Galactose → LACT + H2O in the cytosol. B-Galactosidase (EC 3.2.1.108, 3.2.1.23), encoded by poc:NCTC13071_00467 or lrs:PX52LOC_03356 or psn:Pedsa_3402 or pfus:ADJ77_11640 or poc:NCTC13071_02040 or fgg:FSB75_17425 or poc:NCTC13071_00828 or pgm:PGRAT_12305 or alus:STSP2_02529.
- ATP + N-Acetyl-beta-D-glucosamine ⇌ 2-acetamido-2-deoxy-1-O-phosphonato-alpha-D-glucopyranose + ADP + H+ in the cytosol. ATP:N-acetyl-D-glucosamine 1-phosphotransferase (EC 2.7.1.162), encoded by pmz:HMPREF0659_A5818 or metg:HT051_00430.
- N-Acetyl-D-hexosamine + ATP ⇌ 2-acetamido-2-deoxy-1-O-phosphonato-alpha-D-glucopyranose + ADP + H+ in the cytosol. ATP:N-acetyl-D-hexosamine 1-phosphotransferase (EC 2.7.1.162), encoded by arca:HC352_08700.
- H2O + Melibiose ⇌ Galactose + ALPHA-D-GLUCOSE in the cytosol. Melibiose Galactohydrolase (Glc-A), encoded by poc:NCTC13071_01506 or bvs:BARVI_10620.
- D-Mannose1-phosphate + ALPHA-D-GLUCOSE → (Glc)1 (Man)1 + Phosphate in the cytosol. 4-O-beta-D-mannopyranosyl-D-glucopyranose:phosphate alpha-D-mannosyltransferase (EC 2.4.1.281), encoded by arac:E0W69_014615 or poc:NCTC13071_01502.
- Acyl-[acyl-carrier protein] + NADP ⇌ trans-2,3-Dehydroacyl-[acyl-carrier protein] + NADPH + H+ in the cytosol. 1.3.1.10-RXN (EC 1.3.1.104, 1.3.1.39), encoded by poc:NCTC13071_00257.
- dTDPglucose ⇌ dTDP-galactose in the cytosol. dTDPglucose 4-epimerase (EC 5.1.3.2), encoded by poc:NCTC13071_01329 or bvs:BARVI_07710.
- Adenosine 3-5-bisphosphate + H2O → Phosphate + AMP in the cytosol. 3'(2'),5'-BISPHOSPHATE-NUCLEOTIDASE-RXN (EC 3.1.3.7), encoded by poc:NCTC13071_02077 or kst:KSMBR1_2007 or dat:HRM2_10850.
- Selenomethionine + H2O + ATP ⇌ Se-Adenosylselenomethionine + Phosphate + PPi + H+ in the cytosol. Atp:L-Selenomethione S-Adenosyltransferase (EC 2.5.1.6), encoded by poc:NCTC13071_00616.
- Lipoamide + H+ + 3-Methyl-2-oxobutanoate → S-(2-Methylpropionyl)-dihydrolipoamide + CO2 in the cytosol. 3-Methyl-2-Oxobutanoate:Lipoamide Oxidoreductase(Decarboxylating And Acceptor-2-Methylpropanoylating) (EC 1.2.4.4), encoded by stq:Spith_2022.
- 2-Oxo-3-methylvalerate + H+ + Lipoamide ⇌ S-(2-Methylbutanoyl)-dihydrolipoamide + CO2 in the cytosol. 2-oxoisovalerate dehydrogenase, putative / 3-methyl-2-oxobutanoate dehydrogenase, putative / branched-chain alpha-keto acid dehydrogenase E1 alpha subunit, putative (EC 1.2.4.4), encoded by stq:Spith_2022.
- 3 H2O + NADP + H2S ⇌ NADPH + 5 H+ + Sulfite in the cytosol. Hydrogen Sulfide Nadp Oxidoreductase, encoded by caa:Caka_0349 or rpc:RPC_0660.
- H2S2O3 + O-Acetyl-L-serine + trdrd ⇌ Sulfite + Acetate + H+ + L-Cysteine + trdox in the cytosol. O3-Acetyl-L-serine acetate-lyase (adding hydrogen sulfide) (EC 2.5.1.47, 2.5.1.49), encoded by poc:NCTC13071_01795 or pdn:HMPREF9137_0235 or pfla:Pflav_073950 or poc:NCTC13071_00297.
- 2'-Deoxyribonucleoside triphosphate + H2O + trdox ⇌ Ribonucleoside triphosphate + trdrd in the cytosol. 2'-Deoxyribonucleoside Triphosphate:Oxydized-Thioredoxin 2'-Oxidoreductase (EC 1.17.4.2), encoded by cace:CACET_c36640.
- 2-Dehydro-D-galactonate + NADP ⇌ 2,5-diketo-D-gluconate + NADPH + H+ in the cytosol. 2-dehydro-L-idonate:NADP+ 5-oxidoreductase (EC 1.1.1.274), encoded by alq:C7Y71_002065.
- beta-Cellobiose ⇌ D-Glucosyl-D-mannose in the cytosol. Cellobiose 2-epimerase (EC 5.1.3.11), encoded by poc:NCTC13071_01500.
- Purine + Ribose 1-phosphate → Nebularine + Phosphate in the cytosol. Purine-Nucleoside:Phosphate Ribosyltransferase (EC 2.4.2.1), encoded by pfus:ADJ77_02900.
- L-methylmalonyl-CoA + H2O → Methylmalonate + CoA + H+ in the cytosol. rxn02425, encoded by sulz:C1J03_12340.
- UDP-L-arabinofuranose ⇌ UDP-L-arabinose in the cytosol. Os03g0599800 protein (EC 5.4.99.30), encoded by poc:NCTC13071_01973.
- tRNA with a 3' cytidine + CTP ⇌ tRNA with a 3' CC + PPi + H+ in the cytosol. CTP:tRNA cytidylyltransferase (EC 2.7.7.72), encoded by gfo:GFO_2283.
- tRNA with a 3' CC + ATP ⇌ tRNA with a 3' CCA end + PPi + H+ in the cytosol. ATP:tRNA adenylyltransferase (EC 2.7.7.72), encoded by gfo:GFO_2283.
- NAD + 4-(Phosphonooxy)-threonine → NADH + CO2 + 3-Amino-2-oxopropyl phosphate in the cytosol. 4-(phosphonooxy)threonine:NAD oxidoreductase (EC 1.1.1.262), encoded by pdt:Prede_0874 or rhj:HZY79_12550.
- 2-Oxobutyrate + 2-Hydroxyethyl-ThPP ⇌ TPP + 2-Aceto-2-hydroxybutanoate in the cytosol. (S)-2-Aceto-2-hydroxybutanoate pyruvate-lyase (carboxylating) (EC 2.2.1.6), encoded by poc:NCTC13071_00846 or poc:NCTC13071_00847.
- 2-Hydroxyethyl-ThPP + Pyruvate ⇌ TPP + (2S)-2-hydroxy-2-methyl-3-oxobutanoate in the cytosol. (S)-2-Acetolactate pyruvate-lyase (carboxylating) (EC 2.2.1.6), encoded by poc:NCTC13071_00846 or poc:NCTC13071_00847.
- Pyruvate + 2-Hydroxyethyl-ThPP ⇌ TPP + ALCTT in the cytosol. 2-Acetolactate pyruvate-lyase (carboxylating) (EC 2.2.1.6), encoded by poc:NCTC13071_00846 or poc:NCTC13071_00847.
- D-Glc-beta-(1->4)-Glc-alpha-1-diphospho-ditrans,octacis-undecaprenol + GDP-mannose ⇌ D-Man-alpha-(1->3)-D-Glc-beta-(1->4)-D-Glc-alpha-1-diphospho-ditrans,octacis-undecaprenol + GDP in the cytosol. GDP-mannose:D-Glc-beta-(1->4)-Glc-alpha-1-diphospho-ditrans,octacis-undecaprenol 3-alpha-mannosyltransferase (EC 2.4.1.252), encoded by fes:HER31_17020.
- H2O + 7 ATP + 14 NADPH + 8 Acetyl-CoA + 6 H+ → 14 NADP + 7 ADP + 7 Phosphate + 8 CoA + Palmitate in the cytosol. FA_Synth, no gene assigned.
- 2-hexadecanoyl-sn-glycerol 3-phosphate + H2O ⇌ 2 H+ + Glycerol-3-phosphate + Palmitate in the cytosol. Lysophospholipase L2 (2-acylglycerophosphotidate, n-C16:0) (EC 3.1.1.5), no gene assigned.
- 2-octadecanoyl-sn-glycerol 3-phosphate + H2O ⇌ ocdca + 2 H+ + Glycerol-3-phosphate in the cytosol. Lysophospholipase L2 (2-acylglycerophosphotidate, n-C18:0) (EC 3.1.1.5), no gene assigned.
- CDP-1,2-ditetradecanoylglycerol + Glycerol-3-phosphate ⇌ Phosphatidylglycerophosphate ditetradecanoyl + CMP in the cytosol. Phosphatidylglycerol synthase (n-C14:0) (EC 2.7.8.5), no gene assigned.
- 0.005 Phosphatidylglycerophosphate dihexadecanoyl + 0.005 Diglucosyl-1,2 dimyristoylglycerol + 0.005 Monoglucosyl-1,2 dimyristoylglycerol + 0.005 Phosphatidylglycerophosphate ditetradecanoyl + 0.005 Phosphatidylglycerol dioctadecanoyl + 0.005 Diglucosyl-1,2 dipalmitoylglycerol + 0.005 Monoglucosyl-1,2 dipalmitoylglycerol → Lipid in the cytosol. Lipid composition, no gene assigned.
- CDP-1,2-dihexadecanoylglycerol + Glycerol-3-phosphate ⇌ CMP + Phosphatidylglycerophosphate dihexadecanoyl in the cytosol. Phosphatidylglycerol synthase (n-C16:0) (EC 2.7.8.5), no gene assigned.
- H2O + 2-tetradecanoyl-sn-glycerol 3-phosphate ⇌ 2 H+ + Glycerol-3-phosphate + Myristic acid in the cytosol. Lysophospholipase L2 (2-acylglycerophosphotidate, n-C14:0) (EC 3.1.1.5), no gene assigned.
- H2O + 1,2-ditetradecanoyl-sn-glycerol 3-phosphate ⇌ Myristic acid + 2-tetradecanoyl-sn-glycerol 3-phosphate + H+ in the cytosol. Phospholipase A1 (phosphatidate, n-C14:0) (periplasm) (EC 3.1.1.32), no gene assigned.
- 1,2-dioctadecanoyl-sn-glycerol 3-phosphate + H2O ⇌ H+ + ocdca + 2-octadecanoyl-sn-glycerol 3-phosphate in the cytosol. Phospholipase A1 (phosphatidate, n-C18:0) (periplasm) (EC 3.1.1.32), no gene assigned.
- 1,2-dihexadecanoyl-sn-glycerol 3-phosphate + H2O ⇌ H+ + Palmitate + 2-hexadecanoyl-sn-glycerol 3-phosphate in the cytosol. Phospholipase A1 (phosphatidate, n-C16:0) (periplasm) (EC 3.1.1.32), no gene assigned.
- 0.5 CTP + 0.5 UTP + 2 ATP + 0.5 GTP + H2O → RNA transcription + 2 ADP + 2 Phosphate + PPi in the cytosol. RNA transcription, no gene assigned.
- 8 NADH + PPi + AMP + 9 Acetyl-CoA + 9 H+ + 8 FADH2 → 8 H2O + ATP + 8 NAD + 9 CoA + 8 FAD + ocdca in the cytosol. Fatty acid oxidation (octadecanoate), no gene assigned.
- 3 Na+ [extracellular] + H2O [extracellular] + ATP [cytosol] + 2 K+ [extracellular] ⇌ ADP [cytosol] + Phosphate [cytosol] + H+ [cytosol] + 2 K+ [cytosol] + 3 Na+ [cytosol]. Sodium Pump (EC 3.6.3.9, 7.2.2.l), no gene assigned.
- 3 Reduced-flavodoxins + 4 O2 + 2 L-Arginine + 4 H+ ⇌ 2 Citrulline + 2 NO + 3 Oxidized-flavodoxins + 4 H2O in the cytosol. rxn40643_c (EC 1.14.14.47), no gene assigned.
- 3 Nitrite ⇌ H2O + H+ + Nitrate + 2 NO in the cytosol. Nitrite:Nitrite Oxidoreductase (EC 1.7.6.1), no gene assigned.
- 1,2-Diacyl-sn-glycerol ditetradecanoyl + UDP-glucose ⇌ UDP + Monoglucosyl-1,2 dimyristoylglycerol in the cytosol. myristoyl-UDP-glucosyltransferase (monoglucosyl), no gene assigned.
- UDP-glucose + Monoglucosyl-1,2 dimyristoylglycerol ⇌ UDP + Diglucosyl-1,2 dimyristoylglycerol in the cytosol. myristoyl-UDP-glucosyltransferase (diglucosyl), no gene assigned.
- 1,2-Diacyl-sn-glycerol dihexadecanoyl + UDP-glucose ⇌ UDP + Monoglucosyl-1,2 dipalmitoylglycerol in the cytosol. palmitoyl-UDP-glucosyltransferase (monoglucosyl), no gene assigned.
- Monoglucosyl-1,2 dipalmitoylglycerol + UDP-glucose ⇌ Diglucosyl-1,2 dipalmitoylglycerol + UDP in the cytosol. palmitoyl-UDP-glucosyltransferase (diglucosyl), no gene assigned.
- dATP + 0.5 dCTP + TTP + 0.5 dGTP + 4 ATP + H2O → DNA replication + 4 ADP + 4 Phosphate + PPi in the cytosol. DNA replication, no gene assigned.
- L-Glutamine + Chorismate → Pyruvate + L-Glutamate + H+ + ABEE in the cytosol. para-aminobenzoate synthetase component II, no gene assigned.
- 0.005 Mn2+ + 0.005 Na+ + 0.005 Ca2+ + 0.005 K+ + 0.005 BIOT + 0.005 PAN + 0.005 Pyridoxol + 0.005 Folate + 0.005 Nicotinamide + 0.005 ABEE + 0.005 Riboflavin + 0.005 Thiamin + 0.005 Co2+ + 0.005 Mg + 0.005 Fe2+ + 0.005 Cl- + 0.005 Acetyl-CoA + 0.0005 CoA + 0.0005 FAD + 0.005 NAD + 0.005 NADH + 0.005 NADP + 0.005 NADPH + 0.005 ATP + 0.005 ADP + 0.5 Phosphate + 0.005 PPi + 0.005 GTP + 0.005 GDP → Cofactor Pool in the cytosol. Cofactor Pool, no gene assigned.
- ATP + 1,2-Diacyl-sn-glycerol dihexadecanoyl ⇌ ADP + 1,2-dihexadecanoyl-sn-glycerol 3-phosphate in the cytosol. diacylglycerol kinase (n-C16:0) (EC 2.7.1.107), no gene assigned.
- CTP + 1,2-dihexadecanoyl-sn-glycerol 3-phosphate ⇌ PPi + H+ + CDP-1,2-dihexadecanoylglycerol in the cytosol. CDP-diacylglycerol synthetase (n-C16:0) (EC 2.7.7.41), no gene assigned.
- 3 H2O + 3 NADPH + Selenide ⇌ 3 NADP + 10 H+ + Selenite in the cytosol. Hydrogen selenide:NADP+ oxidoreductase (EC 1.8.1.2), no gene assigned.
- ATP + 1,2-Diacyl-sn-glycerol ditetradecanoyl ⇌ ADP + 1,2-ditetradecanoyl-sn-glycerol 3-phosphate in the cytosol. diacylglycerol kinase (n-C14:0) (EC 2.7.1.107), no gene assigned.
- 1,2-ditetradecanoyl-sn-glycerol 3-phosphate + CTP ⇌ PPi + H+ + CDP-1,2-ditetradecanoylglycerol in the cytosol. CDP-diacylglycerol synthetase (n-C14:0) (EC 2.7.7.41), no gene assigned.
- 6 NADH + PPi + AMP + 7 Acetyl-CoA + 7 H+ + 6 FADH2 → 6 H2O + ATP + 6 NAD + 7 CoA + 6 FAD + Myristic acid in the cytosol. Fatty acid oxidation (tetradecanoate), no gene assigned.
- cardiolipin tetraoctadecanoyl + H2O ⇌ Phosphatidylglycerol dioctadecanoyl + 1,2-dioctadecanoyl-sn-glycerol 3-phosphate in the cytosol. cardiolipin hydrolase (periplasm, n-C18:0), no gene assigned.
- 2 Phosphatidylglycerol dioctadecanoyl ⇌ Glycerol + cardiolipin tetraoctadecanoyl in the cytosol. cardiolipin synthase (periplasmic, n-C18:0), no gene assigned.